# Lipoic acid metabolism - Neisseria meningitidis H44/76 (serogroup B)
KEGG pathway nmh00785
Organism: Neisseria meningitidis H44/76 (serogroup B) (Prokaryotes > Bacteria > Betaproteobacteria > Neisseria)
The steps and any description are KEGG's general ones. This genome's genes are matched to them by orthology.
Class: Metabolism > Metabolism of cofactors and vitamins

[Pyruvate oxidation, pyruvate => acetyl-CoA (module M00307, complete in this genome)]
Step 1: Pyruvate + Thiamin diphosphate => 2-(alpha-Hydroxyethyl)thiamine diphosphate. Pyruvate + Thiamin diphosphate <=> 2-(alpha-Hydroxyethyl)thiamine diphosphate + CO2 (R00014, EC 1.2.4.1). Catalysed by pyruvate dehydrogenase E1 component: aceE (NMBH4476_0877).
Step 2: 2-(alpha-Hydroxyethyl)thiamine diphosphate + Enzyme N6-(lipoyl)lysine <=> [Dihydrolipoyllysine-residue acetyltransferase] S-acetyldihydrolipoyllysine + Thiamin diphosphate (R03270, EC 1.2.4.1). Catalysed by pyruvate dehydrogenase E1 component: aceE.
Step 3: [Dihydrolipoyllysine-residue acetyltransferase] S-acetyldihydrolipoyllysine => Acetyl-CoA + Enzyme N6-(dihydrolipoyl)lysine. Acetyl-CoA + Enzyme N6-(dihydrolipoyl)lysine <=> CoA + [Dihydrolipoyllysine-residue acetyltransferase] S-acetyldihydrolipoyllysine (R02569, EC 2.3.1.12). Catalysed by pyruvate dehydrogenase E2 component (dihydrolipoyllysine-residue acetyltransferase): aceF (NMBH4476_0876).
  Alternative to steps 1-3: Pyruvate => Acetyl-CoA. Pyruvate + CoA + NAD+ <=> Acetyl-CoA + CO2 + NADH + H+ (R00209, EC 1.2.1.104). Catalysed by pyruvate dehydrogenase E1 component: aceE; dihydrolipoyl dehydrogenase: NMBH4476_0875, NMBH4476_1216, NMBH4476_1225; pyruvate dehydrogenase E2 component (dihydrolipoyllysine-residue acetyltransferase): aceF.
Step 4: Enzyme N6-(dihydrolipoyl)lysine <=> Enzyme N6-(lipoyl)lysine. Enzyme N6-(dihydrolipoyl)lysine + NAD+ <=> Enzyme N6-(lipoyl)lysine + NADH + H+ (R07618, EC 1.8.1.4). Catalysed by dihydrolipoyl dehydrogenase: NMBH4476_0875, NMBH4476_1216, NMBH4476_1225.

[Lipoic acid biosynthesis, plants and bacteria, octanoyl-ACP => dihydrolipoyl-E2/H (module M00881, complete in this genome)]
Step 1: Octanoyl-[acp] => [Lipoyl-carrier protein E2]-N6-octanoyl-L-lysine. Octanoyl-[acp] + Lipoyl-carrier protein E2 <=> [Lipoyl-carrier protein E2]-N6-octanoyl-L-lysine + Acyl-carrier protein (R12427, EC 2.3.1.181). Catalysed by lipoyl(octanoyl) transferase: lipB (NMBH4476_0998).
Step 2: [Lipoyl-carrier protein E2]-N6-octanoyl-L-lysine => Enzyme N6-(dihydrolipoyl)lysine. [Lipoyl-carrier protein E2]-N6-octanoyl-L-lysine + [Fe-S] cluster scaffold protein carrying a [4Fe-4S]2+ cluster + 2 S-Adenosyl-L-methionine + 2 Reduced [2Fe-2S] ferredoxin + 8 H+ <=> Enzyme N6-(dihydrolipoyl)lysine + [Fe-S] cluster scaffold protein + 2 Hydrogen sulfide + 4 Fe2+ + 2 L-Methionine + 2 5'-Deoxyadenosine + 2 Oxidized [2Fe-2S] ferredoxin (R12423, EC 2.8.1.8). Catalysed by lipoyl synthase: lipA (NMBH4476_0999).
Step 3: From the substrate of step 1: Octanoyl-[acp] => [Glycine cleavage system H]-N6-octanoyl-L-lysine. Octanoyl-[acp] + Glycine cleavage system H <=> [Glycine cleavage system H]-N6-octanoyl-L-lysine + Acyl-carrier protein (R12428, EC 2.3.1.181). Catalysed by lipoyl(octanoyl) transferase: lipB.
Step 4: [Glycine cleavage system H]-N6-octanoyl-L-lysine => Dihydrolipoylprotein. [Glycine cleavage system H]-N6-octanoyl-L-lysine + [Fe-S] cluster scaffold protein carrying a [4Fe-4S]2+ cluster + 2 S-Adenosyl-L-methionine + 2 Reduced [2Fe-2S] ferredoxin + 8 H+ <=> Dihydrolipoylprotein + [Fe-S] cluster scaffold protein + 2 Hydrogen sulfide + 4 Fe2+ + 2 L-Methionine + 2 5'-Deoxyadenosine + 2 Oxidized [2Fe-2S] ferredoxin (R12424, EC 2.8.1.8). Catalysed by lipoyl synthase: lipA.

[Glycine cleavage system (module M00621, complete in this genome)]
Step 1: Glycine + Lipoylprotein <=> [Protein]-S8-aminomethyldihydrolipoyllysine + CO2 (R03425, EC 1.4.4.2). Catalysed by glycine cleavage system P protein (glycine dehydrogenase): gcvP (NMBH4476_0546).
Step 2: [Protein]-S8-aminomethyldihydrolipoyllysine + Tetrahydrofolate <=> Dihydrolipoylprotein + 5,10-Methylenetetrahydrofolate + Ammonia (R04125, EC 2.1.2.10). Catalysed by glycine cleavage system T protein (aminomethyltransferase): gcvT (NMBH4476_1616).
Step 3: Dihydrolipoylprotein <=> Lipoylprotein. Dihydrolipoylprotein + NAD+ <=> Lipoylprotein + NADH + H+ (R03815, EC 1.8.1.4). Catalysed by dihydrolipoyl dehydrogenase: NMBH4476_0875, NMBH4476_1216, NMBH4476_1225.
Step 4: From the substrate of step 2: Glycine + Tetrahydrofolate => Ammonia + 5,10-Methylenetetrahydrofolate. Glycine + Tetrahydrofolate + NAD+ <=> 5,10-Methylenetetrahydrofolate + Ammonia + CO2 + NADH + H+ (R01221, EC 1.4.1.27). Catalysed by glycine cleavage system P protein (glycine dehydrogenase): gcvP; dihydrolipoyl dehydrogenase: NMBH4476_0875, NMBH4476_1216, NMBH4476_1225; glycine cleavage system T protein (aminomethyltransferase): gcvT; glycine cleavage system H protein: gcvH (NMBH4476_1615).

[Further reactions]
  2-Oxoglutarate + Thiamin diphosphate => 3-Carboxy-1-hydroxypropyl-ThPP. 2-Oxoglutarate + Thiamin diphosphate <=> 3-Carboxy-1-hydroxypropyl-ThPP + CO2 (R00621, EC 1.2.4.2). Catalysed by 2-oxoglutarate dehydrogenase E1 component: sucA (NMBH4476_1218).
  3-Carboxy-1-hydroxypropyl-ThPP + Enzyme N6-(lipoyl)lysine <=> [Dihydrolipoyllysine-residue succinyltransferase] S-succinyldihydrolipoyllysine + Thiamin diphosphate (R03316, EC 1.2.4.2). Catalysed by 2-oxoglutarate dehydrogenase E1 component: sucA.
  [Dihydrolipoyllysine-residue succinyltransferase] S-glutaryldihydrolipoyllysine => Enzyme N6-(dihydrolipoyl)lysine + Glutaryl-CoA. Glutaryl-CoA + Enzyme N6-(dihydrolipoyl)lysine <=> CoA + [Dihydrolipoyllysine-residue succinyltransferase] S-glutaryldihydrolipoyllysine (R02571, EC 2.3.1.61). Catalysed by 2-oxoglutarate dehydrogenase E2 component (dihydrolipoamide succinyltransferase): sucB (NMBH4476_1217).
  [Dihydrolipoyllysine-residue succinyltransferase] S-succinyldihydrolipoyllysine => Succinyl-CoA + Enzyme N6-(dihydrolipoyl)lysine. Succinyl-CoA + Enzyme N6-(dihydrolipoyl)lysine <=> CoA + [Dihydrolipoyllysine-residue succinyltransferase] S-succinyldihydrolipoyllysine (R02570, EC 2.3.1.61). Catalysed by 2-oxoglutarate dehydrogenase E2 component (dihydrolipoamide succinyltransferase): sucB.

[Modules complete in this genome]
  Glycine cleavage system (M00621)
  Pyruvate oxidation, pyruvate => acetyl-CoA (M00307)
  Lipoic acid biosynthesis, plants and bacteria, octanoyl-ACP => dihydrolipoyl-E2/H (M00881)
